One subsystem of Model Exported from COBRA Toolbox (emilpaulitz/PCM), a genome-scale metabolic model of an organism or community that the file does not name: 53 reactions and 22 genes.

1. AGN dehydratase, EC 4.2.1.91
   H+, proton + Arogenate + 1.70005 prot_G00281 → H2O, water + CO2, carbon dioxide + Phenylalanine  (chloroplast)
   Genes: ATSus_1_1G17070

2. chorismate pyruvate-lyase (amino-accepting; anthranilate-forming) (reversible), EC 4.1.3.27
   H2O, water + Pyruvate + H+, proton + Anthranilate + 12.4449 prot_G00416 → Chorismate + Ammonia  (chloroplast)
   Genes: ATSus_1_1G32880

3. chorismate pyruvate-lyase (amino-accepting; anthranilate-forming), EC 4.1.3.27
   Chorismate + Ammonia + 12.4449 prot_G00416 → H2O, water + Pyruvate + H+, proton + Anthranilate  (chloroplast)
   Genes: ATSus_1_1G32880

4. chorismate pyruvate-lyase (amino-accepting; anthranilate-forming) (reversible), EC 4.1.3.27
   H2O, water + Pyruvate + H+, proton + Anthranilate + 12.1633 prot_G01461 → Chorismate + Ammonia  (chloroplast)
   Genes: ATSus_1_5G56550

5. chorismate pyruvate-lyase (amino-accepting; anthranilate-forming), EC 4.1.3.27
   Chorismate + Ammonia + 12.1633 prot_G01461 → H2O, water + Pyruvate + H+, proton + Anthranilate  (chloroplast)
   Genes: ATSus_1_5G56550

6. prephenate hydro-lyase (decarboxylating; phenylpyruvate-forming) (reversible), EC 4.2.1.91, 4.2.1.51
   H2O, water + Phenylpyruvate + CO2, carbon dioxide + 1.70005 prot_G00281 → H+, proton + Prephenate  (chloroplast)
   Genes: ATSus_1_1G17070

7. AGN dehydratase, EC 4.2.1.91
   H+, proton + Arogenate + 1.751 prot_G00511 → H2O, water + CO2, carbon dioxide + Phenylalanine  (chloroplast)
   Genes: ATSus_1_2G27090

8. prephenate hydro-lyase (decarboxylating; phenylpyruvate-forming) (reversible), EC 4.2.1.91, 4.2.1.51
   H2O, water + Phenylpyruvate + CO2, carbon dioxide + 1.751 prot_G00511 → H+, proton + Prephenate  (chloroplast)
   Genes: ATSus_1_2G27090

9. AGN dehydratase, EC 4.2.1.91
   H+, proton + Arogenate + 1.6036 prot_G00866 → H2O, water + CO2, carbon dioxide + Phenylalanine  (chloroplast)
   Genes: ATSus_1_3G16970

10. prephenate hydro-lyase (decarboxylating; phenylpyruvate-forming) (reversible), EC 4.2.1.91, 4.2.1.51
   H2O, water + Phenylpyruvate + CO2, carbon dioxide + 1.6036 prot_G00866 → H+, proton + Prephenate  (chloroplast)
   Genes: ATSus_1_3G16970

11. AGN dehydratase, EC 4.2.1.91
   H+, proton + Arogenate + 1.74148 prot_G01453 → H2O, water + CO2, carbon dioxide + Phenylalanine  (chloroplast)
   Genes: ATSus_1_5G29340

12. prephenate hydro-lyase (decarboxylating; phenylpyruvate-forming) (reversible), EC 4.2.1.91, 4.2.1.51
   H2O, water + Phenylpyruvate + CO2, carbon dioxide + 1.74148 prot_G01453 → H+, proton + Prephenate  (chloroplast)
   Genes: ATSus_1_5G29340

13. prephenate hydro-lyase (decarboxylating; phenylpyruvate-forming), EC 4.2.1.91, 4.2.1.51
   H+, proton + Prephenate + 64.8142 prot_G00281 → H2O, water + Phenylpyruvate + CO2, carbon dioxide  (chloroplast)
   Genes: ATSus_1_1G17070

14. L-Phenylalanine:2-oxoglutarate aminotransferase (reversible), EC 2.6.1.1, 2.6.1.9
   Glutamate + Phenylpyruvate + 0.0205401 prot_G00542 → alpha-Ketoglutarate, 2-Oxoglutarate + Phenylalanine  (chloroplast)
   Genes: ATSus_1_2G21910

15. L-Phenylalanine:2-oxoglutarate aminotransferase, EC 2.6.1.1, 2.6.1.9
   alpha-Ketoglutarate, 2-Oxoglutarate + Phenylalanine + 0.0205401 prot_G00542 → Glutamate + Phenylpyruvate  (chloroplast)
   Genes: ATSus_1_2G21910

16. L-Phenylalanine:2-oxoglutarate aminotransferase (reversible), EC 2.6.1.1, 2.6.1.9
   Glutamate + Phenylpyruvate + 0.0206248 prot_G01072 → alpha-Ketoglutarate, 2-Oxoglutarate + Phenylalanine  (chloroplast)
   Genes: ATSus_1_4G39200

17. L-Phenylalanine:2-oxoglutarate aminotransferase, EC 2.6.1.1, 2.6.1.9
   alpha-Ketoglutarate, 2-Oxoglutarate + Phenylalanine + 0.0206248 prot_G01072 → Glutamate + Phenylpyruvate  (chloroplast)
   Genes: ATSus_1_4G39200

18. L-arogenate:2-oxoglutarate aminotransferase (reversible), EC 2.6.1.79
   Glutamate + Prephenate + 0.1965 prot_G00542 → alpha-Ketoglutarate, 2-Oxoglutarate + Arogenate  (chloroplast)
   Genes: ATSus_1_2G21910

19. L-arogenate:2-oxoglutarate aminotransferase, EC 2.6.1.79
   alpha-Ketoglutarate, 2-Oxoglutarate + Arogenate + 0.05895 prot_G00542 → Glutamate + Prephenate  (chloroplast)
   Genes: ATSus_1_2G21910

20. prephenate hydro-lyase (decarboxylating; phenylpyruvate-forming), EC 4.2.1.91, 4.2.1.51
   H+, proton + Prephenate + 66.7569 prot_G00511 → H2O, water + Phenylpyruvate + CO2, carbon dioxide  (chloroplast)
   Genes: ATSus_1_2G27090

21. prephenate hydro-lyase (decarboxylating; phenylpyruvate-forming), EC 4.2.1.91, 4.2.1.51
   H+, proton + Prephenate + 61.1372 prot_G00866 → H2O, water + Phenylpyruvate + CO2, carbon dioxide  (chloroplast)
   Genes: ATSus_1_3G16970

22. prephenate hydro-lyase (decarboxylating; phenylpyruvate-forming), EC 4.2.1.91, 4.2.1.51
   H+, proton + Prephenate + 66.3941 prot_G01453 → H2O, water + Phenylpyruvate + CO2, carbon dioxide  (chloroplast)
   Genes: ATSus_1_5G29340

23. Chorismate pyruvatemutase (reversible), EC 5.4.99.5
   Prephenate + 9.46846e-05 prot_G00690 → Chorismate  (chloroplast)
   Genes: ATSus_1_3G38520

24. Chorismate pyruvate-lyase (amino-accepting), EC 4.1.3.27
   Glutamine + Chorismate + 31.5484 prot_A0A1I9LMN9 + 12.4449 prot_G00416 + 28.0431 prot_G00544 → Pyruvate + Glutamate + H+, proton + Anthranilate  (chloroplast)
   Genes: ATSus_1_1G32880 and ATSus_1_2G28860 and At3g55870
   Note: GPR curated from Uniprot stating that this enzyme is aheterotetramer, and a phylogenetic tree from an MSA of allgenes from KEGG associated to this reaction to find out whichof the genes not manually curated in Uniprot is an isoform ofwhich manually curated subunit.

25. prephenate:NADP+ oxidoreductase(decarboxylating), EC 1.3.1.13
   NADP+ + H+, proton + Prephenate + 0.447505 prot_standard → NADPH + 3-(4-Hydroxyphenyl)pyruvate + CO2, carbon dioxide  (chloroplast)
   Note: Imported from aragem model, gpr from Uniprot

26. (1S,2R)-1-C-(indol-3-yl)glycerol 3-phosphate D-glyceraldehyde-3-phosphate-lyase (reversible), EC 4.2.1.20, 4.1.2.8
   2 H+, proton + Glyceraldehyde 3-phosphate + Indole + 1093.57 prot_G00931 + 1713.45 prot_G01192 → Indoleglycerol phosphate  (chloroplast)
   Genes: ATSus_1_3G50380 and ATSus_1_4G34210

27. (1S,2R)-1-C-(indol-3-yl)glycerol 3-phosphate D-glyceraldehyde-3-phosphate-lyase, EC 4.2.1.20, 4.1.2.8
   Indoleglycerol phosphate + 493.871 prot_G00931 + 773.817 prot_G01192 → 2 H+, proton + Glyceraldehyde 3-phosphate + Indole  (chloroplast)
   Genes: ATSus_1_3G50380 and ATSus_1_4G34210

28. (1S,2R)-1-C-(indol-3-yl)glycerol 3-phosphate D-glyceraldehyde-3-phosphate-lyase (reversible), EC 4.2.1.20, 4.1.2.8
   2 H+, proton + Glyceraldehyde 3-phosphate + Indole + 1093.57 prot_G00931 + 1713.45 prot_G01121 → Indoleglycerol phosphate  (chloroplast)
   Genes: ATSus_1_3G50380 and ATSus_1_4G34240

29. (1S,2R)-1-C-(indol-3-yl)glycerol 3-phosphate D-glyceraldehyde-3-phosphate-lyase, EC 4.2.1.20, 4.1.2.8
   Indoleglycerol phosphate + 493.871 prot_G00931 + 773.817 prot_G01121 → 2 H+, proton + Glyceraldehyde 3-phosphate + Indole  (chloroplast)
   Genes: ATSus_1_3G50380 and ATSus_1_4G34240

30. (1S,2R)-1-C-(indol-3-yl)glycerol 3-phosphate D-glyceraldehyde-3-phosphate-lyase (reversible), EC 4.2.1.20, 4.1.2.8
   2 H+, proton + Glyceraldehyde 3-phosphate + Indole + 1093.57 prot_G00931 + 1713.45 prot_G00985 → Indoleglycerol phosphate  (chloroplast)
   Genes: ATSus_1_3G50380 and ATSus_1_4G34310

31. (1S,2R)-1-C-(indol-3-yl)glycerol 3-phosphate D-glyceraldehyde-3-phosphate-lyase, EC 4.2.1.20, 4.1.2.8
   Indoleglycerol phosphate + 493.871 prot_G00931 + 773.817 prot_G00985 → 2 H+, proton + Glyceraldehyde 3-phosphate + Indole  (chloroplast)
   Genes: ATSus_1_3G50380 and ATSus_1_4G34310

32. (1S,2R)-1-C-(indol-3-yl)glycerol 3-phosphate D-glyceraldehyde-3-phosphate-lyase (reversible), EC 4.2.1.20, 4.1.2.8
   2 H+, proton + Glyceraldehyde 3-phosphate + Indole + 1093.57 prot_G00931 + 1683.57 prot_G01529 → Indoleglycerol phosphate  (chloroplast)
   Genes: ATSus_1_3G50380 and ATSus_1_5G53530

33. (1S,2R)-1-C-(indol-3-yl)glycerol 3-phosphate D-glyceraldehyde-3-phosphate-lyase, EC 4.2.1.20, 4.1.2.8
   Indoleglycerol phosphate + 493.871 prot_G00931 + 760.323 prot_G01529 → 2 H+, proton + Glyceraldehyde 3-phosphate + Indole  (chloroplast)
   Genes: ATSus_1_3G50380 and ATSus_1_5G53530

34. N-(5-Phospho-beta-D-ribosyl)anthranilate ketol-isomerase, EC 5.3.1.24
   3 H+, proton + N-(5-Phospho-D-ribosyl)anthranilate + 0.0663312 prot_G00227 → 1-(2-Carboxyphenylamino)-1-deoxy-D-ribulose 5-phosphate  (chloroplast)
   Genes: ATSus_1_1G36210

35. 1-(2-Carboxyphenylamino)-1-deoxy-D-ribulose-5-phosphate carboxy-lyase(cyclizing), EC 4.1.1.48
   1-(2-Carboxyphenylamino)-1-deoxy-D-ribulose 5-phosphate + 0.447505 prot_standard → H2O, water + Indoleglycerol phosphate + CO2, carbon dioxide  (chloroplast)

36. L-serine hydro-lyase [adding 1-C-(indol-3-yl)glycerol 3-phosphate; L-tryptophan and glyceraldehyde-3-phosphate-forming], EC 4.2.1.20
   Indoleglycerol phosphate + Serine + 127.583 prot_G00931 + 199.903 prot_G01192 → H2O, water + L-Tryptophan + 2 H+, proton + Glyceraldehyde 3-phosphate  (chloroplast)
   Genes: ATSus_1_3G50380 and ATSus_1_4G34210

37. N-(5-Phospho-beta-D-ribosyl)anthranilate ketol-isomerase, EC 5.3.1.24
   3 H+, proton + N-(5-Phospho-D-ribosyl)anthranilate + 0.0540662 prot_G01392 → 1-(2-Carboxyphenylamino)-1-deoxy-D-ribulose 5-phosphate  (chloroplast)
   Genes: ATSus_1_5G14340

38. L-serine hydro-lyase [adding 1-C-(indol-3-yl)glycerol 3-phosphate; L-tryptophan and glyceraldehyde-3-phosphate-forming], EC 4.2.1.20
   Indoleglycerol phosphate + Serine + 127.583 prot_G00931 + 199.903 prot_G01121 → H2O, water + L-Tryptophan + 2 H+, proton + Glyceraldehyde 3-phosphate  (chloroplast)
   Genes: ATSus_1_3G50380 and ATSus_1_4G34240

39. L-serine hydro-lyase [adding 1-C-(indol-3-yl)glycerol 3-phosphate; L-tryptophan and glyceraldehyde-3-phosphate-forming], EC 4.2.1.20
   Indoleglycerol phosphate + Serine + 127.583 prot_G00931 + 199.903 prot_G00985 → H2O, water + L-Tryptophan + 2 H+, proton + Glyceraldehyde 3-phosphate  (chloroplast)
   Genes: ATSus_1_3G50380 and ATSus_1_4G34310

40. L-serine hydro-lyase [adding 1-C-(indol-3-yl)glycerol 3-phosphate; L-tryptophan and glyceraldehyde-3-phosphate-forming], EC 4.2.1.20
   Indoleglycerol phosphate + Serine + 127.583 prot_G00931 + 196.417 prot_G01529 → H2O, water + L-Tryptophan + 2 H+, proton + Glyceraldehyde 3-phosphate  (chloroplast)
   Genes: ATSus_1_3G50380 and ATSus_1_5G53530

41. L-serine hydro-lyase (adding indole; L-tryptophan-forming), EC 4.2.1.20
   Indole + Serine + 1093.57 prot_G00931 + 1713.45 prot_G01192 → H2O, water + L-Tryptophan  (chloroplast)
   Genes: ATSus_1_3G50380 and ATSus_1_4G34210

42. L-serine hydro-lyase (adding indole; L-tryptophan-forming), EC 4.2.1.20
   Indole + Serine + 1093.57 prot_G00931 + 1713.45 prot_G01121 → H2O, water + L-Tryptophan  (chloroplast)
   Genes: ATSus_1_3G50380 and ATSus_1_4G34240

43. L-serine hydro-lyase (adding indole; L-tryptophan-forming), EC 4.2.1.20
   Indole + Serine + 1093.57 prot_G00931 + 1713.45 prot_G00985 → H2O, water + L-Tryptophan  (chloroplast)
   Genes: ATSus_1_3G50380 and ATSus_1_4G34310

44. L-serine hydro-lyase (adding indole; L-tryptophan-forming), EC 4.2.1.20
   Indole + Serine + 1093.57 prot_G00931 + 1683.57 prot_G01529 → H2O, water + L-Tryptophan  (chloroplast)
   Genes: ATSus_1_3G50380 and ATSus_1_5G53530

45. N-(5-Phospho-D-ribosyl)anthranilate:pyrophosphate phosphoribosyl-transferase (reversible), EC 2.4.2.18
   Anthranilate + 5-Phosphoribosyl 1-pyrophosphate + 2.43005 prot_G01419 → Diphosphate, Pyrophosphate + N-(5-Phospho-D-ribosyl)anthranilate  (chloroplast)
   Genes: ATSus_1_5G25540

46. N-(5-Phospho-D-ribosyl)anthranilate:pyrophosphate phosphoribosyl-transferase, EC 2.4.2.18
   Diphosphate, Pyrophosphate + N-(5-Phospho-D-ribosyl)anthranilate + 2.43005 prot_G01419 → Anthranilate + 5-Phosphoribosyl 1-pyrophosphate  (chloroplast)
   Genes: ATSus_1_5G25540

47. Chorismate pyruvate-lyase (amino-accepting), EC 4.1.3.27
   Glutamine + Chorismate + 12.4449 prot_G00416 + 28.0431 prot_G00544 + 31.7586 prot_P32068 → Pyruvate + Glutamate + H+, proton + Anthranilate  (chloroplast)
   Genes: ATSus_1_1G32880 and ATSus_1_2G28860 and At5g05730
   Note: GPR curated from Uniprot stating that this enzyme is aheterotetramer, and a phylogenetic tree from an MSA of allgenes from KEGG associated to this reaction to find out whichof the genes not manually curated in Uniprot is an isoform ofwhich manually curated subunit.

48. Chorismate pyruvate-lyase (amino-accepting), EC 4.1.3.27
   Glutamine + Chorismate + 31.5484 prot_A0A1I9LMN9 + 28.0431 prot_G00544 + 12.1633 prot_G01461 → Pyruvate + Glutamate + H+, proton + Anthranilate  (chloroplast)
   Genes: ATSus_1_2G28860 and ATSus_1_5G56550 and At3g55870
   Note: GPR curated from Uniprot stating that this enzyme is aheterotetramer, and a phylogenetic tree from an MSA of allgenes from KEGG associated to this reaction to find out whichof the genes not manually curated in Uniprot is an isoform ofwhich manually curated subunit.

49. Chorismate pyruvate-lyase (amino-accepting), EC 4.1.3.27
   Glutamine + Chorismate + 28.0431 prot_G00544 + 12.1633 prot_G01461 + 31.7586 prot_P32068 → Pyruvate + Glutamate + H+, proton + Anthranilate  (chloroplast)
   Genes: ATSus_1_2G28860 and ATSus_1_5G56550 and At5g05730
   Note: GPR curated from Uniprot stating that this enzyme is aheterotetramer, and a phylogenetic tree from an MSA of allgenes from KEGG associated to this reaction to find out whichof the genes not manually curated in Uniprot is an isoform ofwhich manually curated subunit.

50. Chorismate pyruvatemutase, EC 5.4.99.5
   Chorismate + 2.43541e-05 prot_G00690 → Prephenate  (chloroplast)
   Genes: ATSus_1_3G38520

51. L-arogenate:2-oxoglutarate aminotransferase (reversible), EC 2.6.1.57, 2.6.1.78
   Aspartate + Prephenate + 0.217949 prot_Q9SIE1 → Oxaloacetate + Arogenate  (chloroplast)
   Genes: At2g22250
   Note: Imported from aragem model, gpr from Uniprot

52. L-arogenate:2-oxoglutarate aminotransferase, EC 2.6.1.57, 2.6.1.78
   Oxaloacetate + Arogenate + 0.0283333 prot_Q9SIE1 → Aspartate + Prephenate  (chloroplast)
   Genes: At2g22250
   Note: Imported from aragem model, gpr from Uniprot

53. L-arogenate:NADP+ oxidoreductase, EC 1.3.1.78
   NADP+ + Arogenate + 0.111778 prot_G00410 → NADPH + L-Tyrosine + CO2, carbon dioxide  (chloroplast)
   Genes: ATSus_1_1G24490

Genes: ATSus_1_1G17070, ATSus_1_2G27090, ATSus_1_3G16970, ATSus_1_5G29340, ATSus_1_3G50380, ATSus_1_4G34210, ATSus_1_4G34240, ATSus_1_4G34310, ATSus_1_5G53530, ATSus_1_2G21910, ATSus_1_4G39200, ATSus_1_1G24490, ATSus_1_1G32880, ATSus_1_5G56550, ATSus_1_2G28860, At3g55870, At5g05730, ATSus_1_5G25540, ATSus_1_3G38520, At2g22250, ATSus_1_1G36210, ATSus_1_5G14340

Subsystem: Phenylalanine, tyrosine and tryptophan biosynthesis